Purine metabolism in an organism or community that the file does not name
Subsystem of PS_prokka_gapfilled_D-Glucose (NJPBioInfoProjects/bf768_final_project_psimiae_database), a genome-scale metabolic model of an organism or community that the file does not name. It holds 24 reactions and 5 genes.
The model file names no subsystems; reactions are grouped by the subsystem or pathway that their identifiers have in BiGG, VMH, KEGG or MetaCyc, so a group may be only a fragment of its pathway.

- 5-Hydroxy-2-oxo-4-ureido-2,5-dihydro-1H-imidazole-5-carboxylate -> CO2 + (R)-Allantoin in the cytosol. rxn04457, no gene assigned. KEGG R06605; MetaNetX MNXR110387.
- H2O + AMP -> Phosphate + Adenosine in the cytosol. Adenosine 5'-monophosphate phosphohydrolase (EC 3.1.3.5), encoded by FLODKKNE_00253. Rhea 29376, 29378; KEGG R00183; MetaNetX MNXR102037.
- H2O + 2 H+ + Urea -> CO2 + 2 NH3 in the cytosol. Urea amidohydrolase (EC 3.5.1.5), encoded by FLODKKNE_00559 and FLODKKNE_00538 and FLODKKNE_00537 and FLODKKNE_00539. Rhea 20560; KEGG R00131; MetaNetX MNXR105153.
- GDP + ATP -> GTP + ADP in the cytosol. ATP:GDP phosphotransferase (EC 2.7.4.6), no gene assigned. Rhea 27687, 27689; KEGG R00330; MetaNetX MNXR96119.
- NH3 + CO2 + ATP -> ADP + 2 H+ + Carbamoylphosphate in the cytosol. ATP:carbamate phosphotransferase (EC 2.7.2.2), no gene assigned. KEGG R00150; MetaNetX MNXR96482.
- ATP + trdrd -> trdox + H2O + dATP in the cytosol. 2'-Deoxyadenosine 5'-triphosphate:oxydized-thioredoxin 2'-oxidoreductase (EC 1.17.4.2), no gene assigned. KEGG R02014; MetaNetX MNXR104070.
- ATP + L-Aspartate + 5'-Phosphoribosyl-4-carboxy-5-aminoimidazole -> ADP + H+ + Phosphate + SAICAR in the cytosol. 1-(5-Phosphoribosyl)-5-amino-4-carboxyimidazole:L-aspartate ligase (ADP-forming) (EC 6.3.2.6), no gene assigned. Rhea 22629, 22631; KEGG R04591; MetaNetX MNXR108987, MNXR103158.
- SAICAR -> Fumarate + AICAR + H+ in the cytosol. 1-(5'-Phosphoribosyl)-5-amino-4-(N-succinocarboxamide)-imidazole AMP-lyase (EC 4.3.2.2), no gene assigned. Rhea 23923; KEGG R04559; MetaNetX MNXR95494, MNXR108966.
- Formate + ATP + AICAR -> Phosphate + FAICAR + ADP in the cytosol. 5-formaminoimidazole-4-carboxamide-1-beta-D-ribofuranosyl 5'-monophosphate synthetase (EC 6.3.4.23, 6.3.4.-), no gene assigned. Rhea 24839; KEGG R06975; MetaNetX MNXR95640.
- FAICAR -> H2O + IMP in the cytosol. IMP 1,2-hydrolase (decyclizing) (EC 2.1.2.3, 3.5.4.10), no gene assigned. Rhea 18448; KEGG R01127; MetaNetX MNXR100783.
- IMP + NADP + NH3 -> 2 H+ + NADPH + GMP in the cytosol. inosine-5'-phosphate:NADP+ oxidoreductase (aminating) (EC 1.6.6.8, 1.7.1.7), no gene assigned. Rhea 17188, 17187; KEGG R01134; MetaNetX MNXR100382.
- GMP + H+ + ATP -> GDP + ADP in the cytosol. ATP:GMP phosphotransferase (EC 2.7.4.8), no gene assigned. Rhea 20783; KEGG R00332; MetaNetX MNXR100144.
- GMP + PPi + H+ -> PRPP + Guanine in the cytosol. GMP:diphosphate 5-phospho-alpha-D-ribosyltransferase (EC 2.4.2.8, 2.4.2.22, 2.4.2.7), no gene assigned. Rhea 25427; KEGG R01229; MetaNetX MNXR100409.
- Guanine + deoxyribose-1-phosphate -> Phosphate + Deoxyguanosine in the cytosol. Deoxyguanosine:orthophosphate ribosyltransferase (EC 2.4.2.4, 2.4.2.1), no gene assigned. Rhea 27741; KEGG R01969; MetaNetX MNXR138729, MNXR103346.
- Triphosphate + Deoxyguanosine -> dGTP + H2O in the cytosol. dGTP triphosphohydrolase (EC 3.1.5.1), no gene assigned. Rhea 15194, 15196; KEGG R01856; MetaNetX MNXR102057.
- IMP + NH3 -> H+ + AMP + H2O in the cytosol. AMP aminohydrolase (EC 3.5.4.6, 3.5.4.17), no gene assigned. Rhea 14780, 14778; KEGG R00181; MetaNetX MNXR95824.
- AMP + ATP + H+ -> 2 ADP in the cytosol. ATP:AMP phosphotransferase (EC 2.7.4.3), no gene assigned. Rhea 12976; KEGG R00127; MetaNetX MNXR95450.
- ribose-5-phosphate + 2 H+ + AMP -> H2O + ADPribose in the cytosol. ADP-ribose ribophosphohydrolase (EC 3.6.1.21, 3.6.1.-, 3.6.1.13, 3.6.1.53), no gene assigned. Rhea 10413, 10415; KEGG R01054; MetaNetX MNXR106807.
- GDP + trdrd -> H2O + trdox + dGDP in the cytosol. 2'-Deoxyguanosine 5'-diphosphate:oxidized-thioredoxin 2'-oxidoreductase (EC 1.17.4.1), no gene assigned. Rhea 28033, 28032; KEGG R02019; MetaNetX MNXR104062.
- dGDP + ATP -> ADP + dGTP in the cytosol. ATP:dGDP phosphotransferase (EC 2.7.4.6), no gene assigned. Rhea 27691, 27693; KEGG R01857; MetaNetX MNXR96118.
- N-Formyl-GAR + ATP + H2O + L-Glutamine -> ADP + H+ + L-Glutamate + 5'-Phosphoribosylformylglycinamidine + Phosphate in the cytosol. 5'-Phosphoribosylformylglycinamide:L-glutamine amido-ligase (ADP-forming) (EC 6.3.5.3), no gene assigned. Rhea 17132; KEGG R04463; MetaNetX MNXR108904, MNXR139278.
- 5'-Phosphoribosylformylglycinamidine + ATP -> Phosphate + AIR + H+ + ADP in the cytosol. 2-(Formamido)-N1-(5-phosphoribosyl)acetamidine cyclo-ligase (ADP-forming) (EC 6.3.3.1), no gene assigned. Rhea 23033, 23035; KEGG R04208; MetaNetX MNXR108734, MNXR139261.
- NH3 + ribose-5-phosphate + ATP -> Phosphate + 5-Phosphoribosylamine + ADP + H+ in the cytosol. Ribose-5-phosphate:ammonia ligase (ADP-forming) (EC 6.3.4.7), no gene assigned. Rhea 13780, 13778; KEGG R01053; MetaNetX MNXR106806, MNXR116256.
- Glycine + 5-Phosphoribosylamine + ATP -> Phosphate + ADP + H+ + GAR in the cytosol. 5-Phospho-D-ribosylamine:glycine ligase (ADP-forming) (EC 6.3.4.13), no gene assigned. Rhea 17456; KEGG R04144; MetaNetX MNXR103139.

Genes: FLODKKNE_00253, FLODKKNE_00559, FLODKKNE_00538, FLODKKNE_00537, FLODKKNE_00539